AGORA2 Streptococcus agalactiae FSL S3 654: Heme synthesis
Organism: Streptococcus agalactiae FSL S3 654
7 reactions and 1 gene.

- Fe2+ + Protoporphyrin => 2 H+ + Protoheme in the cytosol. Ferrochelatase, Cytosol, no gene assigned.
- L-Glutamate 1-semialdehyde <=> 5-Amino-4-oxopentanoate in the cytosol. glutamate-1-semialdehyde aminotransferase (EC 5.4.3.8), no gene assigned.
- 2 5-Amino-4-oxopentanoate => 2 H2O + H+ + Porphobilinogen in the cytosol. Porphobilinogen Synthase (EC 4.2.1.24), no gene assigned.
- H2O + 4 Porphobilinogen => Hydroxymethylbilane + 4 Ammonium in the cytosol. Hydroxymethylbilane Synthase (EC 2.5.1.61, 4.3.1.8), no gene assigned.
- Hydroxymethylbilane => H2O + Uroporphyrinogen III in the cytosol. Uroporphyrinogen-Iii Synthase (EC 4.2.1.75), no gene assigned.
- 4 H+ + Uroporphyrinogen III => 4 CO2 + Coproporphyrinogen III in the cytosol. Uroporphyrinogen Decarboxylase (Uroporphyrinogen Iii) (EC 4.1.1.37), no gene assigned.
- Coproporphyrinogen III + 2 H+ + O2 => 2 CO2 + 2 H2O + Protoporphyrinogen IX in the cytosol. Coproporphyrinogen Oxidase (O2 Required) (EC 1.3.3.3), encoded by SAG0009_RS0107725.